Coenzyme A Biosynthesis in an organism or community that the file does not name
Subsystem of TBepi4208Balanced (celawson87/reverseEcology), a genome-scale metabolic model of an organism or community that the file does not name. It holds 8 reactions and 6 genes.

reaction | equation | compartment | EC | gene rule | PMID
rxn01791: (R)-Pantoate:beta-alanine ligase (AMP-forming) | ATP + beta-Alanine + Pantoate -> PPi + AMP + PAN | cytoplasm | 6.3.2.1 | kb|g.236069.CDS.624 | -
rxn12510: ATP:pantothenate 4'-phosphotransferase | ATP + PAN <-> ADP + 4-phosphopantothenate | cytoplasm | 2.7.1.33 | kb|g.236069.CDS.584 | -
rxn09177: phosphopantothenate-cysteine ligase | CTP + L-Cysteine + 4-phosphopantothenate -> PPi + CMP + (R)-4'-Phosphopantothenoyl-L-cysteine | cytoplasm | 6.3.2.5 | kb|g.236069.CDS.56 | -
rxn02341: N-[(R)-4'-Phosphopantothenoyl]-L-cysteine carboxy-lyase | H+ + (R)-4'-Phosphopantothenoyl-L-cysteine -> CO2 + Phosphopantetheine | cytoplasm | 4.1.1.36 | kb|g.236069.CDS.56 and kb|g.236069.CDS.56 | -
rxn02175: ATP:pantetheine-4'-phosphate adenylyltransferase | ATP + Phosphopantetheine <-> PPi + Dephospho-CoA | cytoplasm | 2.7.7.3 | kb|g.236069.CDS.161 | -
rxn00100: ATP:dephospho-CoA 3'-phosphotransferase | ATP + Dephospho-CoA -> ADP + CoA | cytoplasm | 2.7.1.24 | kb|g.236069.CDS.149 | -
rxn12512: (R)-4'-Phosphopantothenate:L-cysteine ligase | ATP + L-Cysteine + 4-phosphopantothenate -> PPi + (R)-4'-Phosphopantothenoyl-L-cysteine + AMP | cytoplasm | 6.3.2.5 | kb|g.236069.CDS.56 | -
rxn00912: 5,10-Methylenetetrahydrofolate:3-methyl-2-oxobutanoate | H2O + 3-Methyl-2-oxobutanoate + 5-10-Methylenetetrahydrofolate <-> Tetrahydrofolate + 2-Dehydropantoate | cytoplasm | 2.1.2.11 | kb|g.236069.CDS.98 | -

Genes: kb|g.236069.CDS.149, kb|g.236069.CDS.56, kb|g.236069.CDS.624, kb|g.236069.CDS.584, kb|g.236069.CDS.98, kb|g.236069.CDS.161